# Nitrogen cycle - Candidatus Thiodictyon syntrophicum
KEGG pathway tsy01310
Organism: Candidatus Thiodictyon syntrophicum (Prokaryotes > Bacteria > other Gammaproteobacteria > Thiodictyon)
Derived from the reference map by orthology, which does not show that the pathway is active here.
Only part of this genome's gene assignments is listed here.
Class: Pathway map

This map is essentially the same as map00910 Nitrogen metabolism, but an emphasis here is how chemical compounds are transformed as a biogeochemical cycle and how different microorganisms are involved in specific transformation processes represented by KEGG module M numbers. They include: nitrogen fixation of converting atmospheric nitrogen to ammonia by diazotrophs, such as Rhizobium and Klebsiella, nitrification or oxidation of ammonia to nitrite and nitrate by denitrifying bacteria, such as Nitrosospira, denitrification or reduction of nitrate ultimately to molecular nitrogen by denitrifying bacteria, such as Pseudomonas, dissimilatory nitrate reduction from nitrate to ammonia by many bacteria including Enterobacteria, and annamox or anaerobic ammonium oxidation for conversion of nitrite and ammonium ion directly to molecular nitrogen by certain Planctomycetota. In the nitrogen cycle, eukaryotes are involved only in the energy-consuming assimilatory nitrate reduction. More details of organism groups responsible for each transformation step can be viewed from Taxonomy mapping.

## Reactions
Nitrogen => Ammonia. 16 ATP + Nitrogen + 8 Reduced ferredoxin + 8 H+ + 16 H2O <=> 16 Orthophosphate + 16 ADP + 8 Oxidized ferredoxin + 2 Ammonia + Hydrogen (R05185, EC 1.18.6.1). Catalysed by nitrogenase molybdenum-iron protein alpha chain: THSYN_08880; nitrogenase molybdenum-iron protein beta chain: THSYN_08875.
